Pathway: Sulfur cycle - Bacillus altitudinis
KEGG pathway balt01320
Organism: Bacillus altitudinis (Prokaryotes > Bacteria > Bacilli > Bacillus)
Genes are placed on KEGG's reference pathway by orthology. The organism may not use every step.
Class: Pathway map

[Assimilatory sulfate reduction, sulfate => H2S (module M00176, complete in this genome)]
1) Sulfate => Adenylyl sulfate. ATP + Sulfate <=> Diphosphate + Adenylyl sulfate (R00529, EC 2.7.7.4). Catalysed by sulfate adenylyltransferase: sat (CFN77_07975).
2) Adenylyl sulfate => 3'-Phosphoadenylyl sulfate. ATP + Adenylyl sulfate <=> ADP + 3'-Phosphoadenylyl sulfate (R00509, EC 2.7.1.25). Catalysed by adenylylsulfate kinase: cysC (CFN77_07980).
3) 3'-Phosphoadenylyl sulfate => Sulfite. Thioredoxin + 3'-Phosphoadenylyl sulfate <=> Thioredoxin disulfide + Sulfite + Adenosine 3',5'-bisphosphate (R02021, EC 1.8.4.8). Catalysed by phosphoadenosine phosphosulfate reductase: CFN77_07965.
4) Sulfite => Hydrogen sulfide. Hydrogen sulfide + 3 NADP+ + 3 H2O <=> Sulfite + 3 NADPH + 3 H+ (R00858, EC 1.8.1.2). Catalysed by sulfite reductase (NADPH) flavoprotein alpha-component: CFN77_09600; sulfite reductase (NADPH) hemoprotein beta-component: cysI (CFN77_09605).

[Further reactions]
* Hydrogen sulfide => L-Cysteine. O-Acetyl-L-serine + Hydrogen sulfide <=> L-Cysteine + Acetate (R00897, EC 2.5.1.47). Catalysed by cysteine synthase: cysK (CFN77_00450), cysK (CFN77_14195).

[Modules complete in this genome]
* Cysteine biosynthesis, serine => cysteine (M00021)
* Assimilatory sulfate reduction, sulfate => H2S (M00176)
